Path2Models BMID000000140252: Ethylbenzene degradation
Organism: Syntrophobacter fumaroxidans (strain DSM 10017 / MPOB)
1 reaction and 2 genes.
The model assigns no subsystems; reactions are grouped by the KEGG pathway of their KEGG reaction, so a group may be only a fragment of its pathway. Arrows are two-way because the pipeline did not curate directions.

1. R05506, EC 2.3.1.-, 2.3.1.16
   CoA + 3-oxo-3-phenylpropionyl-CoA ⇌ acetyl-CoA(4-) + benzoyl-CoA  (intracellular)
   Genes: Sfum_1403 or MetaCyc_GH6P_3637_MONOMER

Genes: Sfum_1403, MetaCyc_GH6P_3637_MONOMER